Lipopolysaccharide biosynthesis in Methylobacterium radiotolerans JCM 2831
Subsystem of AGORA 1.03 Methylobacterium radiotolerans JCM 2831, a genome-scale metabolic model of Methylobacterium radiotolerans JCM 2831. It holds 30 reactions and 12 genes.

reaction | equation | compartment | EC | gene rule | PMID
KDOPSr: 3-deoxy-D-manno-octulosonic-acid 8-phosphate synthease, reversible | D-Arabinose 5-phosphate + H2O + Phosphoenolpyruvate <-> 3-Deoxy-D-manno-octulosonate 8-phosphate + phosphate | cytosol | - | g.1428.peg.58 | -
KDOPP: 3-deoxy-manno-octulosonate-8-phosphatase | H2O + 3-Deoxy-D-manno-octulosonate 8-phosphate -> 3-Deoxy-D-manno-2-octulosonate + phosphate | cytosol | 3.1.3.45 | unknown gene | -
KDOCT2: 3-deoxy-manno-octulosonate cytidylyltransferase | CTP + 3-Deoxy-D-manno-2-octulosonate -> CMP-3-deoxy-D-manno-octulosonate + Diphosphate | cytosol | 2.7.7.38 | g.1428.peg.3771 or g.1428.peg.2418 | -
CDOSKT: 3-deoxy-D-manno-octulosonic acid transferase | CMP-3-deoxy-D-manno-octulosonate + KDO-lipid IV(A) <-> CMP + H+ + KDO(2)-lipid IV(A) | cytosol | - | g.1428.peg.6239 | -
EDTXS1: Endotoxin Synthesis (lauroyl transferase) | Dodecanoyl-ACP (n-C12:0ACP) + KDO(2)-lipid IV(A) -> acyl carrier protein + KDO(2)-lipid IV(A) with laurate | cytosol | 2.3.1.241 | g.1428.peg.2709 | -
EDTXS2: Endotoxin Synthesis (myristoyl transferase) | KDO(2)-lipid IV(A) with laurate + Myristoyl-ACP (n-C14:0ACP) -> acyl carrier protein + KDO(2)-lipid (A) | cytosol | 2.3.1.243 | unknown gene | -
HEPT1: heptosyltransferase I (LPS core synthesis) | ADP-L-glycero-D-manno-heptose + KDO(2)-lipid (A) -> ADP + H+ + heptosyl-kdo2-lipidA | cytosol | 2.4 | unknown gene | -
HEPT2: heptosyltransferase II (LPS core synthesis) | ADP-L-glycero-D-manno-heptose + heptosyl-kdo2-lipidA -> ADP + H+ + heptosyl-heptosyl-kdo2-lipidA | cytosol | 2 | unknown gene | -
HEPK1: LPS heptose kinase I (LPS core synthesis) | ATP + heptosyl-heptosyl-kdo2-lipidA -> ADP + H+ + phospho-heptosyl-heptosyl-kdo2-lipidA | cytosol | - | unknown gene | -
HEPT3: heptosyltransferase III (LPS core synthesis) | ADP-L-glycero-D-manno-heptose + phospho-heptosyl-heptosyl-kdo2-lipidA -> ADP + H+ + heptosyl-phospho-heptosyl-heptosyl-kdo2-lipidA | cytosol | - | unknown gene | -
HEPK2: LPS heptose kinase II (LPS core synthesis) | ATP + heptosyl-phospho-heptosyl-heptosyl-kdo2-lipidA -> ADP + H+ + phospho-heptosyl-phospho-heptosyl-heptosyl-kdo2-lipidA | cytosol | - | unknown gene | -
MOAT3C: 3-deoxy-D-manno-octulosonic acid transferase III (LPS core biosynthesis) | CMP-3-deoxy-D-manno-octulosonate + phospho-heptosyl-phospho-heptosyl-heptosyl-kdo2-lipidA -> CMP + H+ + kdo-phospho-heptosyl-phospho-heptosyl-heptosyl-kdo2-lipidA | cytosol | - | unknown gene | -
RHAT1: rhamnosyltransferase I (LPS core biosynthesis) | dTDP-L-rhamnose + kdo-phospho-heptosyl-phospho-heptosyl-heptosyl-kdo2-lipidA -> dTDP + H+ + inner core oligosaccharide lipid A (E coli) | cytosol | - | unknown gene | -
GLCTR1: glucosyltransferase I (LPS core synthesis) | inner core oligosaccharide lipid A (E coli) + UDPglucose -> glucosyl-inner core oligosaccharide lipid A + H+ + UDP | cytosol | - | unknown gene | -
GALT1: galactosyltransferase I (LPS core synthesis) | glucosyl-inner core oligosaccharide lipid A + UDPglucose -> galactosyl-glucosyl-inner core oligosaccharide lipid A + H+ + UDP | cytosol | - | unknown gene | -
GLCTR2: glucosyltransferase II (LPS core synthesis) | galactosyl-glucosyl-inner core oligosaccharide lipid A + UDPglucose -> glucosyl-galactosyl-glucosyl-inner core oligosaccharide lipid A + H+ + UDP | cytosol | - | unknown gene | -
GLCTR3: glucosyltransferase III (LPS core synthesis) | glucosyl-galactosyl-glucosyl-inner core oligosaccharide lipid A + UDPglucose -> glucosyl-glucosyl-galactosyl-glucosyl-inner core oligosaccharide lipid A + H+ + UDP | cytosol | - | unknown gene | -
HEPT4: heptosyltransferase IV (LPS core synthesis) | ADP-L-glycero-D-manno-heptose + glucosyl-glucosyl-galactosyl-glucosyl-inner core oligosaccharide lipid A -> ADP + core oligosaccharide lipid A + H+ | cytosol | 2.4.1.56 | unknown gene | -
MOAT: 3-deoxy-D-manno-octulosonic acid transferase | CMP-3-deoxy-D-manno-octulosonate + 2,3,23-Tetrakis(beta-hydroxymyristoyl)-D-glucosaminyl-1,6-beta-D-glucosamine 1,4-bisphosphate -> CMP + H+ + KDO-lipid IV(A) | cytosol | 2.4.99.12 | g.1428.peg.6239 | -
S7PIr: sedoheptulose 7-phosphate isomerase (reversible) | Sedoheptulose 7-phosphate <-> D-Glycero-D-manno-heptose 7-phosphate | cytosol | - | unknown gene | -
GMHEPK: D-glycero-D-manno-heptose 7-phosphate kinase | ATP + D-Glycero-D-manno-heptose 7-phosphate -> ADP + D-Glycero-D-manno-heptose 1,7-bisphosphate + H+ | cytosol | - | unknown gene | -
GMHEPPA: D-glycero-D-manno-heptose 1,7-bisphosphate phosphatase | D-Glycero-D-manno-heptose 1,7-bisphosphate + H2O -> D-Glycero-D-manno-heptose 1-phosphate + phosphate | cytosol | - | g.1428.peg.713 | -
GMHEPAT: D-glycero-D-manno-hepose 1-phosphate adenyltransferase | ATP + D-Glycero-D-manno-heptose 1-phosphate + H+ -> ADP-D-glycero-D-manno-heptose + Diphosphate | cytosol | 2.7.7.70 | unknown gene | -
AGMHE: ADP-D-glycero-D-manno-heptose epimerase | ADP-D-glycero-D-manno-heptose -> ADP-L-glycero-D-manno-heptose | cytosol | 5.1.3.20 | unknown gene | -
TDPDRRr: dTDP-4-dehydrorhamnose reductase, reversible | dTDP-4-dehydro-6-deoxy-L-mannose(2-) + H+ + NADPH <-> dTDP-L-rhamnose + NADP+ | cytosol | - | g.1428.peg.1867 or g.1428.peg.1867 | -
UHGADA: UDP-3-O-acetylglucosamine deacetylase | H2O + UDP-3-O-(3-hydroxytetradecanoyl)-N-acetylglucosamine -> acetate + UDP-3-O-(3-hydroxytetradecanoyl)-D-glucosamine | cytosol | 3.5.1.108 | g.1428.peg.1982 or g.1428.peg.2708 | -
U23GAAT: UDP-3-O-(3-hydroxymyristoyl)glucosamine acyltransferase | (R)-3-Hydroxytetradecanoyl-[acyl-carrier protein] + UDP-3-O-(3-hydroxytetradecanoyl)-D-glucosamine -> acyl carrier protein + H+ + UDP-2,3-bis(3-hydroxytetradecanoyl)glucosamine | cytosol | 2.3.1.191 | g.1428.peg.2569 | -
LPADSS: Lipid A disaccaride synthase | 2,3-Bis(3-hydroxytetradecanoyl)-beta-D-glucosaminyl 1-phosphate + UDP-2,3-bis(3-hydroxytetradecanoyl)glucosamine -> H+ + Lipid A Disaccharide + UDP | cytosol | 2.4.1.182 | g.1428.peg.2243 | -
TDSK: Tetraacyldisaccharide 4kinase | ATP + Lipid A Disaccharide -> ADP + H+ + 2,3,23-Tetrakis(beta-hydroxymyristoyl)-D-glucosaminyl-1,6-beta-D-glucosamine 1,4-bisphosphate | cytosol | 2.7.1.130 | g.1428.peg.6319 | -
USHD: UDP-sugar hydrolase | H2O + UDP-2,3-bis(3-hydroxytetradecanoyl)glucosamine -> 2 H+ + 2,3-Bis(3-hydroxytetradecanoyl)-beta-D-glucosaminyl 1-phosphate + UMP | cytosol | 3.6.1.54 | unknown gene | -

Genes: g.1428.peg.6239, g.1428.peg.2709, g.1428.peg.713, g.1428.peg.3771, g.1428.peg.2418, g.1428.peg.58, g.1428.peg.2243, g.1428.peg.1867, g.1428.peg.6319, g.1428.peg.2569, g.1428.peg.1982, g.1428.peg.2708